Rhizobium leguminosarum bv. viciae 3841 (ModelSEED/ProjectNotebooks): Riboflavin metabolism
Organism: Rhizobium johnstonii 3841
9 reactions and 8 genes.
The model file names no subsystems; reactions are grouped by the subsystem or pathway that their identifiers have in BiGG, VMH, KEGG or MetaCyc, so a group may be only a fragment of its pathway.

- 3 H2O + GTP -> 2,5-Diamino-6-(5'-phosphoribosylamino)-4-pyrimidineone + Formate + H+ + PPi in the cytosol. GTP 7,8-8,9-dihydrolase (pyrophosphate-forming) (EC 3.5.4.25), encoded by peg_1057.
- 2,5-Diamino-6-(5'-phosphoribosylamino)-4-pyrimidineone + H+ + H2O -> 5-Amino-6--5-phosphoribosylaminouracil + NH3 in the cytosol. 2,5-Diamino-6-hydroxy-4-(5-phosphoribosylamino)-pyrimidine (EC 3.5.4.26), encoded by peg_1693.
- NADP + 5-Amino-6--5-phosphoribitylaminouracil <-> 5-Amino-6--5-phosphoribosylaminouracil + H+ + NADPH in the cytosol. 5-amino-6-(5-phosphoribitylamino)uracil:NADP+ 1'-oxidoreductase (EC 1.1.1.193), encoded by peg_1693.
- H2O + 5-Amino-6--5-phosphoribitylaminouracil -> H+ + Phosphate + 4--1-D-Ribitylamino-5-aminouracil in the cytosol. pyrimidine phosphatase (EC 3.1.3.-, 3.1.3.104), encoded by GAP.
- 3-4-dihydroxy-2-butanone4-phosphate + 4--1-D-Ribitylamino-5-aminouracil <-> 6-7-Dimethyl-8--1-D-ribityllumazine + H+ + 2 H2O + Phosphate in the cytosol. 6,7-Dimethyl-8-(1-D-ribityl)lumazine:6,7-dimethyl-8-(1-D-ribityl) (EC 2.5.1.78), encoded by peg_3257 or peg_1704.
- 2 6-7-Dimethyl-8--1-D-ribityllumazine -> 4--1-D-Ribitylamino-5-aminouracil + Riboflavin in the cytosol. 6,7-Dimethyl-8-(1-D-ribityl)lumazine:6,7-dimethyl-8-(1-D-ribityl) (EC 2.5.1.9), encoded by peg_1694.
- ATP + Riboflavin <-> ADP + FMN in the cytosol. ATP:riboflavin 5'-phosphotransferase (EC 2.7.1.26), encoded by peg_933.
- ATP + FMN -> FAD + PPi in the cytosol. ATP:FMN adenylyltransferase (EC 2.7.7.2), encoded by peg_933.
- D-Ribulose5-phosphate -> Formate + 3-4-dihydroxy-2-butanone4-phosphate + H+ in the cytosol. 3,4-Dihydroxy-2-butanone 4-phosphate synthase (EC 4.1.99.12), encoded by peg_2816.